Phenylalanine metabolism in Eggerthella lenta
Subsystem of 84112.0 (lanl/friendlyNets), a genome-scale metabolic model of Eggerthella lenta. It holds 3 reactions and 4 genes.
The model file names no subsystems; reactions are grouped by the subsystem or pathway that their identifiers have in BiGG, VMH, KEGG or MetaCyc, so a group may be only a fragment of its pathway.

- 2-Phenylacetamide + H2O + H+ <=> NH3 + PACT in the cytosol. 2-phenylacetamide amidohydrolase (EC 3.5.1.4), encoded by BDF42813.1.
- Acetaldehyde + NAD + CoA <=> NADH + Acetyl-CoA + H+ in the cytosol. acetaldehyde:NAD+ oxidoreductase (CoA-acetylating) (EC 1.2.1.10), encoded by BDF42229.1.
- 2-Oxoglutarate + L-Phenylalanine <=> L-Glutamate + Phenylpyruvate in the cytosol. L-Phenylalanine:2-oxoglutarate aminotransferase (EC 2.6.1.1, 2.6.1.5, 2.6.1.57), encoded by BDF41847.1 or BDF40160.1 or BDF40160.1.